Atrazine degradation - Burkholderia multivorans ATCC BAA-247
KEGG pathway bmul00791
Organism: Burkholderia multivorans ATCC BAA-247 (Prokaryotes > Bacteria > Betaproteobacteria > Burkholderia)
Genes are placed on KEGG's reference pathway by orthology. The organism may not use every step.
Class: Metabolism > Xenobiotics biodegradation and metabolism

## Reactions
  Urea => CO2. Urea + H2O <=> CO2 + 2 Ammonia (R00131, EC 3.5.1.5). Catalysed by urease subunit alpha: ureC (NP80_907); urease subunit beta: ureB (NP80_908); urease subunit gamma: ureA (NP80_909).
  Urea => Urea-1-carboxylate. ATP + Urea + HCO3- <=> ADP + Orthophosphate + Urea-1-carboxylate (R00774, EC 6.3.4.6). Catalysed by urea/guanidine carboxylase: NP80_3056.
  Urea => HCO3-. Urea + 2 H2O <=> HCO3- + 2 Ammonia (R13420, EC 3.5.1.5). Catalysed by urease subunit alpha: ureC; urease subunit beta: ureB; urease subunit gamma: ureA.
  ATP + Guanidine + HCO3- <=> ADP + Orthophosphate + Carboxyguanidine (R13626, EC 6.3.4.26). Catalysed by urea/guanidine carboxylase: NP80_3056.
